Drug metabolism in Homo sapiens (part 2 of 4)
Subsystem of blankName (QuantitativeBiology/ai-hackathon-humangem), a genome-scale metabolic model of Homo sapiens. It holds 572 reactions and 55 genes.

142. efflux of simvastatin dihydroxy acid form into bile
   ATP [cytosol] + H2O [cytosol] + simvastatin dihydroxy acid form [cytosol] → ADP [cytosol] + H+ [cytosol] + Pi [cytosol] + simvastatin dihydroxy acid form [extracellular]
   Genes: ABCB1
   Evidence: PMID 19482594, 16321621, 15497697
   Note: ISBN:9780071769396

143. efflux of simvastatin dihydroxy acid form into hepatic vein
   simvastatin dihydroxy acid form [cytosol] ⇌ simvastatin dihydroxy acid form [extracellular]
   Evidence: PMID 1971563

144. conversion of open acid form to lactone form of simvastatin
   ATP + simvastatin dihydroxy acid form → AMP + PPi + simvastatin lactone form  (cytosol)
   Evidence: PMID 11950779

145. SMVitr
   simvastatin lactone form [cytosol] ⇌ simvastatin lactone form [endoplasmic reticulum]

146. formation of 3,5-dihydrodoil simvastatin, EC 1.14.13.-, 1.14.14.1
   H+ + NADPH + O2 + simvastatin lactone form → NADP+ + 3',5'-dihydrodiol-simvastatin-lactone form  (endoplasmic reticulum)
   Genes: CYP2D6 or CYP3A5 or CYP2C8 or CYP3A4
   Evidence: PMID 9321523

147. 35DSMVitr
   3',5'-dihydrodiol-simvastatin-lactone form [endoplasmic reticulum] ⇌ 3',5'-dihydrodiol-simvastatin-lactone form [cytosol]

148. efflux of 3,5-dihydrodiol-simvastatin-lactone form into bile
   ATP [cytosol] + H2O [cytosol] + 3',5'-dihydrodiol-simvastatin-lactone form [cytosol] → ADP [cytosol] + H+ [cytosol] + Pi [cytosol] + 3',5'-dihydrodiol-simvastatin-lactone form [extracellular]
   Evidence: PMID 19482594, 16321621, 15497697
   Note: ISBN:9780071769396

149. oxidation of simvastatin to 6-beta-hydroxy simvastatin, EC 1.14.13.-, 1.14.14.1
   H+ + NADPH + O2 + simvastatin lactone form → H2O + NADP+ + 6'-beta-hydroxy simvastatin lactone  (endoplasmic reticulum)
   Genes: CYP2D6 or CYP3A5 or CYP2C8 or CYP3A4
   Evidence: PMID 9321523, 9804052, 1976071, 1971563, 15998357, 9217719, 16388406

150. acid catalyzed rearrangement of 6-beta-hydroxy-simvastatin to 3-hydroxy simvastatin, EC 1.14.13.-, 1.14.14.1
   6'-beta-hydroxy simvastatin lactone → 3'-hydroxy-simvastatin-lactone form  (endoplasmic reticulum)
   Genes: CYP2D6 or CYP3A5 or CYP2C8 or CYP3A4
   Evidence: PMID 9321523, 9804052, 1976071, 1971563, 15998357, 9217719, 16388406

151. 3HSMVitr
   3'-hydroxy-simvastatin-lactone form [endoplasmic reticulum] ⇌ 3'-hydroxy-simvastatin-lactone form [cytosol]

152. conversion of 3-hydroxy simvastatin lactone to acid form, EC 3.1.1.2
   H2O + 3'-hydroxy-simvastatin-lactone form → H+ + 3'-hydroxy-simvastatin-acid form  (cytosol)
   Genes: PON3
   Evidence: PMID 1976071, 9321523

153. efflux of 3-hydroxy-simvastatin-acid form into bile
   ATP [cytosol] + H2O [cytosol] + 3'-hydroxy-simvastatin-acid form [cytosol] → ADP [cytosol] + H+ [cytosol] + Pi [cytosol] + 3'-hydroxy-simvastatin-acid form [extracellular]
   Evidence: PMID 19482594, 16321621, 15497697
   Note: ISBN:9780071769396

154. 6HSMVitr
   6'-beta-hydroxy simvastatin lactone [endoplasmic reticulum] ⇌ 6'-beta-hydroxy simvastatin lactone [cytosol]

155. conversion of 6-beta-hydroxy simvastatin lactone to acid form, EC 3.1.1.2
   H2O + 6'-beta-hydroxy simvastatin lactone → H+ + 6'-beta-hydroxy simvastatin acid  (cytosol)
   Genes: PON3
   Evidence: PMID 1976071, 9321523

156. efflux of 6-beta-hydroxy simvastatin acid into bile
   ATP [cytosol] + H2O [cytosol] + 6'-beta-hydroxy simvastatin acid [cytosol] → ADP [cytosol] + H+ [cytosol] + Pi [cytosol] + 6'-beta-hydroxy simvastatin acid [extracellular]
   Evidence: PMID 19482594, 16321621, 15497697
   Note: ISBN:9780071769396

157. oxidation of simvastatin to 6-exomethylene lactone form, EC 1.14.13.-, 1.14.14.1
   H+ + NADPH + O2 + simvastatin lactone form → 2 H2O + NADP+ + 6'-exomethylene-simvastatin-lactone form  (endoplasmic reticulum)
   Genes: CYP2D6 or CYP3A5 or CYP2C8 or CYP3A4
   Evidence: PMID 9321523, 9804052, 1976071, 1971563, 15998357, 9217719, 16388406

158. oxidation of 6-exomethylene simvastatin to 6-beta-hydroxy carboxy simvastatin lactone form, EC 1.14.13.-, 1.14.14.1
   NADPH + 2 O2 + 6'-exomethylene-simvastatin-lactone form → H2O2 + NADP+ + 6'-beta-carboxy-simvastatin-lactone form  (endoplasmic reticulum)
   Genes: CYP2D6 or CYP3A5 or CYP2C8 or CYP3A4
   Evidence: PMID 9321523, 9804052, 1976071, 1971563, 15998357, 9217719, 16388406

159. 6CSMVitr
   6'-beta-carboxy-simvastatin-lactone form [cytosol] ⇌ 6'-beta-carboxy-simvastatin-lactone form [endoplasmic reticulum]

160. oxidation of 6-exomethylene simvastatin to 6-beta-hydroxy methyl simvastatin, EC 1.14.13.-, 1.14.14.1
   H+ + H2O + NADPH + O2 + 6'-exomethylene-simvastatin-lactone form → H2O2 + NADP+ + 6'-beta-hydroxy-methyl-simvastatin-lactone form  (endoplasmic reticulum)
   Genes: CYP2D6 or CYP3A5 or CYP2C8 or CYP3A4
   Evidence: PMID 9321523, 9804052, 1976071, 1971563, 15998357, 9217719, 16388406

161. 6HMSMVitr
   6'-beta-hydroxy-methyl-simvastatin-lactone form [cytosol] ⇌ 6'-beta-hydroxy-methyl-simvastatin-lactone form [endoplasmic reticulum]

162. SMVACIDitr
   simvastatin dihydroxy acid form [cytosol] ⇌ simvastatin dihydroxy acid form [endoplasmic reticulum]

163. glucuronidation of the open acid form of simvastatin, EC 2.4.1.17
   UDP-glucuronate + simvastatin dihydroxy acid form → UDP + simvastatin-acyl-glucuronide  (endoplasmic reticulum)
   Genes: UGT1A1 or UGT1A3
   Evidence: PMID 11950779

164. beta-glucuronidation of simvastatin-acyl-glucuronide to simvastatin dihydroxy acid form, EC 3.2.1.31
   H2O + simvastatin-acyl-glucuronide → glucuronate + H+ + simvastatin dihydroxy acid form  (endoplasmic reticulum)
   Genes: GUSB
   Evidence: PMID 11950779

165. spontaneous conversion of glucuronide to lactone form of simvastatin
   simvastatin-acyl-glucuronide → glucuronate + simvastatin lactone form  (endoplasmic reticulum)
   Evidence: PMID 11950779

166. efflux of rosuvastatin by BCRP from the enterocytes into lumen
   ATP [cytosol] + H2O [cytosol] + rosuvastatin [cytosol] → ADP [cytosol] + H+ [cytosol] + Pi [cytosol] + rosuvastatin [extracellular]
   Genes: ABCG2
   Note: https://link.springer.com/chapter/10.1007/978-1-4419-0840-7_2

167. exit of rosuvastatin into hepatic vein
   rosuvastatin [cytosol] ⇌ rosuvastatin [extracellular]
   Evidence: PMID 11256847, 14693307

168. RSVitr
   rosuvastatin [cytosol] ⇌ rosuvastatin [endoplasmic reticulum]

169. demethylation of rosuvastatin in hepatocytes, EC 1.14.13.-
   H+ + NADPH + O2 + 2 SAH + rosuvastatin → H2O2 + NADP+ + 2 SAM + N-desmethyl-rosuvastatin  (endoplasmic reticulum)
   Genes: CYP2C9 or CYP2C19
   Evidence: PMID 14693307, 11256847, 22108655

170. NDERSVitr
   N-desmethyl-rosuvastatin [cytosol] ⇌ N-desmethyl-rosuvastatin [endoplasmic reticulum]

171. glucuronidation of rosuvastatin in hepatocytes
   2 UDP-glucuronate + rosuvastatin → 2 UDP + rosuvastatin-glucuronide  (endoplasmic reticulum)
   Evidence: PMID 14693307, 11256847, 22108655

172. spontaneous conversion to rosuvastatin-5S-lactone in hepatocytes
   rosuvastatin-glucuronide → 2 glucuronate + rosuvastatin-5S-lactone  (endoplasmic reticulum)
   Evidence: PMID 14693307, 11256847, 22108655, 11950779, 15801541

173. RSVLACitr
   rosuvastatin-5S-lactone [cytosol] ⇌ rosuvastatin-5S-lactone [endoplasmic reticulum]

174. beta-glucuronidase of rosuvastatin-glucuronide in hepatocytes
   2 H2O + rosuvastatin-glucuronide → 2 glucuronate + 2 H+ + rosuvastatin  (endoplasmic reticulum)
   Evidence: PMID 14693307, 11256847, 22108655, 11950779, 15801541

175. isomerization of pravastatin to 3-alpha-iso-pravastatin in hepatocytes
   pravastatin → 3-alpha-iso-pravastatin  (cytosol)
   Evidence: PMID 9929499, 1680649, 11192473, 9804052

176. efflux of 3-alpha-iso-pravastatin into bile
   ATP [cytosol] + H2O [cytosol] + 3-alpha-iso-pravastatin [cytosol] → ADP [cytosol] + H+ [cytosol] + Pi [cytosol] + 3-alpha-iso-pravastatin [extracellular]
   Genes: ABCC2 or ABCB11 or ABCG2
   Evidence: PMID 16714062, 17177112

177. 3-alpha-iso-pravastatin exit into portal blood
   3-alpha-iso-pravastatin [cytosol] ⇌ 3-alpha-iso-pravastatin [extracellular]
   Evidence: PMID 11192473

178. 3ISPVSitr
   3-alpha-iso-pravastatin [endoplasmic reticulum] ⇌ 3-alpha-iso-pravastatin [cytosol]

179. isomerization of pravastatin to 6-epi-pravastatin in hepatocytes
   pravastatin → 6-epipravastatin  (cytosol)
   Evidence: PMID 9929499, 1680649, 11192473, 9804052

180. efflux of 6-epipravastatin into bile
   ATP [cytosol] + H2O [cytosol] + 6-epipravastatin [cytosol] → ADP [cytosol] + H+ [cytosol] + Pi [cytosol] + 6-epipravastatin [extracellular]
   Genes: ABCC2 or ABCB11 or ABCG2
   Evidence: PMID 16714062, 17177112

181. 6-epi-pravastatin exit into portal blood
   6-epipravastatin [cytosol] ⇌ 6-epipravastatin [extracellular]
   Evidence: PMID 11192473

182. pravastatin efflux into lumen for excretion into feces
   ATP [cytosol] + H2O [cytosol] + pravastatin [cytosol] → ADP [cytosol] + H+ [cytosol] + Pi [cytosol] + pravastatin [extracellular]
   Genes: ABCC2 or ABCG2
   Evidence: PMID 17177112

183. uptake of pravastatin by enterocytes via proton coupled mechanism
   H+ [extracellular] + pravastatin [extracellular] ⇌ H+ [cytosol] + pravastatin [cytosol]
   Evidence: PMID 11192473, 1680649, 11192473

184. pravastatin exit into portal blood
   pravastatin [cytosol] ⇌ pravastatin [extracellular]
   Evidence: PMID 11192473

185. PVSitr
   pravastatin [cytosol] ⇌ pravastatin [endoplasmic reticulum]

186. conversion of pravastatin to 3-alpha-5-beta-dihydroxy pravastatin in entercoytes, EC 1.14.13.-
   H+ + 2 NADPH + 2 O2 + pravastatin → 2 H2O + 2 NADP+ + 3'-alpha,5'beta-dihydroxy-pravastatin / 3'-alpha5'beta6'beta-trihydroxy pravastatin  (endoplasmic reticulum)
   Genes: CYP3A4
   Evidence: PMID 9929499, 1680649, 9804052, 11192473

187. 35DHPVSitr
   3'-alpha,5'beta-dihydroxy-pravastatin / 3'-alpha5'beta6'beta-trihydroxy pravastatin [endoplasmic reticulum] ⇌ 3'-alpha,5'beta-dihydroxy-pravastatin / 3'-alpha5'beta6'beta-trihydroxy pravastatin [cytosol]

188. 3-alpha-5-beta-dihydroxy pravastatin exit into portal blood
   3'-alpha,5'beta-dihydroxy-pravastatin / 3'-alpha5'beta6'beta-trihydroxy pravastatin [cytosol] ⇌ 3'-alpha,5'beta-dihydroxy-pravastatin / 3'-alpha5'beta6'beta-trihydroxy pravastatin [extracellular]
   Evidence: PMID 11192473

189. oxidation of pravastatin to 3-hydroxy pravastatin in hepatocytes, EC 1.14.13.-, 1.14.13.30
   H+ + NADPH + O2 + pravastatin → H2O + NADP+ + 3'-S-hydroxy-pravastatin  (endoplasmic reticulum)
   Genes: CYP3A4 or CYP4F2 or CYP4F3
   Evidence: PMID 9929499, 1680649, 9804052, 11192473

190. 3HPVSitr
   3'-S-hydroxy-pravastatin [endoplasmic reticulum] ⇌ 3'-S-hydroxy-pravastatin [cytosol]

191. efflux of 3-S-hydroxy-pravastatin into bile
   ATP [cytosol] + H2O [cytosol] + 3'-S-hydroxy-pravastatin [cytosol] → ADP [cytosol] + H+ [cytosol] + Pi [cytosol] + 3'-S-hydroxy-pravastatin [extracellular]
   Genes: ABCC2 or ABCB11 or ABCG2
   Evidence: PMID 16714062, 17177112

192. 3-hydroxy pravastatin exit into portal blood
   3'-S-hydroxy-pravastatin [cytosol] ⇌ 3'-S-hydroxy-pravastatin [extracellular]
   Evidence: PMID 11192473

193. 3HPVSCOAhc
   ATP + CoA + 3'-S-hydroxy-pravastatin → AMP + PPi + 3'-S-hydroxy-pravastatin-CoA  (cytosol)

194. 3HPVSCOAitm
   3'-S-hydroxy-pravastatin-CoA [mitochondria] ⇌ 3'-S-hydroxy-pravastatin-CoA [cytosol]

195. 3HPVSCOAitx
   3'-S-hydroxy-pravastatin-CoA [cytosol] ⇌ 3'-S-hydroxy-pravastatin-CoA [peroxisome]

196. beta oxidation of 3-S-hydroxy-pravastatin-CoA to tetranor-CoA in hepatocytes, peroxisomes, EC 1.3.3.6, 4.2.1.17, 1.1.1.35, 2.3.1.16
   2 CoA + FAD + 2 H2O + 2 NAD+ + O2 + 3'-S-hydroxy-pravastatin-CoA → 2 acetyl-CoA + 2 FADH2 + 2 H+ + 2 H2O2 + 2 NADH + 3'-S-hydroxy-pravastatin-tetranor-CoA  (peroxisome)
   Genes: ACAA1 or EHHADH or HSD17B4 or ACOX1
   Evidence: PMID 1680649

197. oxidation of pravastatin to desacyl pravastatin in hepatocytes, EC 1.14.13.-
   6 H+ + NADPH + 5 SAH + pravastatin → 2 H2O + NADP+ + 5 SAM + desacyl dehydro-pravastatin  (endoplasmic reticulum)
   Genes: CYP3A4
   Evidence: PMID 9929499, 1680649, 9804052, 11192474

198. DSPVSitr
   desacyl dehydro-pravastatin [endoplasmic reticulum] ⇌ desacyl dehydro-pravastatin [cytosol]

199. efflux of desacyl dehydro-pravastatin into bile
   ATP [cytosol] + H2O [cytosol] + desacyl dehydro-pravastatin [cytosol] → ADP [cytosol] + H+ [cytosol] + Pi [cytosol] + desacyl dehydro-pravastatin [extracellular]
   Genes: ABCC2 or ABCB11 or ABCG2
   Evidence: PMID 16714062, 17177112

200. exit of desacyl dehydro-pravastatin into hepatic vein
   desacyl dehydro-pravastatin [cytosol] ⇌ desacyl dehydro-pravastatin [extracellular]
   Evidence: PMID 1680649, 11192473, 9804052, 16714062, 18563955

201. glucuronidation of pravastatin in hepatocytes
   UDP-glucuronate + pravastatin → H+ + UDP + pravastatin glucuronide  (endoplasmic reticulum)
   Evidence: PMID 1680649, 11950779

202. PVSGLUCitr
   pravastatin glucuronide [endoplasmic reticulum] ⇌ pravastatin glucuronide [cytosol]

203. efflux of pravastatin glucuronide into bile
   ATP [cytosol] + H2O [cytosol] + pravastatin glucuronide [cytosol] → ADP [cytosol] + H+ [cytosol] + Pi [cytosol] + pravastatin glucuronide [extracellular]
   Genes: ABCC2 or ABCB11 or ABCG2
   Evidence: PMID 16714062, 17177112

204. exit of pravastatin glucuronide into hepatic vein
   pravastatin glucuronide [cytosol] ⇌ pravastatin glucuronide [extracellular]
   Evidence: PMID 1680649, 11192473, 9804052, 16714062, 18563955

205. formation of triol metabolite of pravastatin in hepatocytes, EC 1.14.13.-
   2 H+ + 2 NADPH + 2 O2 + pravastatin → H2O2 + 2 NADP+ + triol metabolite of pravastatin  (endoplasmic reticulum)
   Genes: CYP3A4
   Evidence: PMID 9929499, 1680649, 9804052, 11192474

206. oxidation of triol metabolite to 3-keto-5,6,-dihydroxy-pravastatin in hepatocytes, EC 1.14.13.-
   H+ + NADPH + O2 + triol metabolite of pravastatin → 2 H2O + NADP+ + 3-keto-5,6,-dihydroxy-pravastatin  (endoplasmic reticulum)
   Genes: CYP3A4
   Evidence: PMID 9929499, 1680649, 9804052, 11192474

207. 56DHPVSitr
   3-keto-5,6,-dihydroxy-pravastatin [endoplasmic reticulum] ⇌ 3-keto-5,6,-dihydroxy-pravastatin [cytosol]

208. efflux of 3-keto-5,6,-dihydroxy-pravastatin into bile
   ATP [cytosol] + H2O [cytosol] + 3-keto-5,6,-dihydroxy-pravastatin [cytosol] → ADP [cytosol] + H+ [cytosol] + Pi [cytosol] + 3-keto-5,6,-dihydroxy-pravastatin [extracellular]
   Genes: ABCC2 or ABCB11 or ABCG2
   Evidence: PMID 16714062, 17177112

209. exit of 3-keto-5,6,-dihydroxy-pravastatin into hepatic vein
   3-keto-5,6,-dihydroxy-pravastatin [cytosol] ⇌ 3-keto-5,6,-dihydroxy-pravastatin [extracellular]
   Evidence: PMID 1680649, 11192473, 9804052, 16714062, 18563955

210. TRIPVSitr
   triol metabolite of pravastatin [endoplasmic reticulum] ⇌ triol metabolite of pravastatin [cytosol]

211. efflux of triol metabolite of pravastatin into bile
   ATP [cytosol] + H2O [cytosol] + triol metabolite of pravastatin [cytosol] → ADP [cytosol] + H+ [cytosol] + Pi [cytosol] + triol metabolite of pravastatin [extracellular]
   Genes: ABCC2 or ABCB11 or ABCG2
   Evidence: PMID 16714062, 17177112

212. exit of triol metabolite of pravastatin into hepatic vein
   triol metabolite of pravastatin [cytosol] ⇌ triol metabolite of pravastatin [extracellular]
   Evidence: PMID 1680649, 11192473, 9804052, 16714062, 18563955

213. efflux of pitavastatin by BCRP from the enterocytes into lumen
   ATP [cytosol] + H2O [cytosol] + pitavastatin [cytosol] → ADP [cytosol] + H+ [cytosol] + Pi [cytosol] + pitavastatin [extracellular]
   Genes: ABCG2
   Note: https://link.springer.com/chapter/10.1007/978-1-4419-0840-7_2

214. efflux of pitavastatin from enterocytes into portal blood
   pitavastatin [cytosol] ⇌ pitavastatin [extracellular]
   Evidence: PMID 17721009, 17657716, 17086094

215. PTVSTitr
   pitavastatin [cytosol] ⇌ pitavastatin [endoplasmic reticulum]

216. glucuronidation of pitavastatin in hepatocytes, EC 2.4.1.17
   2 UDP-glucuronate + pitavastatin → 2 UDP + pitavastatin-glucuronide  (endoplasmic reticulum)
   Genes: UGT1A6 or UGT2B7 or UGT1A1 or UGT1A3 or UGT1A4
   Evidence: PMID 12519692, 15801541, 11950779

217. spontaneous conversion of glucuronide to lactone form of pitavastatin in hepatocytes
   pitavastatin-glucuronide → 2 glucuronate + pitavastatin-lactone  (endoplasmic reticulum)
   Evidence: PMID 12519692, 15801541, 11950779

218. hydrolysis of latone to free acid form of pitavastatin in hepatocytes, EC 3.1.1.2
   2 H2O + pitavastatin-lactone → 2 H+ + pitavastatin  (endoplasmic reticulum)
   Genes: PON3
   Evidence: PMID 12519692, 15801541, 11950779

219. oxidation of pitavastatin to pitavastatin-M13 in hepatocytes, EC 1.14.13.-, 1.14.14.1
   H+ + NADPH + 2 O2 + pitavastatin → H2O2 + NADP+ + pitavastatin-M13  (endoplasmic reticulum)
   Genes: CYP2C9 or CYP2C8
   Evidence: PMID 12519692, 10077432

220. PTVSTM13itr
   pitavastatin-M13 [endoplasmic reticulum] ⇌ pitavastatin-M13 [cytosol]

221. PTVSTM13te
   pitavastatin-M13 [cytosol] ⇌ pitavastatin-M13 [extracellular]

222. oxidation of pitavastatin to pitavastatin-M3 in hepatocytes, EC 1.14.13.-
   O2 + pitavastatin → 2 H2O + pitavastatin-M3  (endoplasmic reticulum)
   Genes: CYP3A4
   Evidence: PMID 12519692, 10077432

223. PTVSTM3itr
   pitavastatin-M3 [cytosol] ⇌ pitavastatin-M3 [endoplasmic reticulum]

224. PTVSTLACitr
   pitavastatin-lactone [endoplasmic reticulum] ⇌ pitavastatin-lactone [cytosol]

225. exit of pravastatin-lactone into hepatic vein
   pitavastatin-lactone [cytosol] ⇌ pitavastatin-lactone [extracellular]
   Evidence: PMID 12519692, 22356292

226. efflux of fluvastatin into bile for excretion into faeces
   ATP [cytosol] + H2O [cytosol] + fluvastatin [cytosol] → ADP [cytosol] + H+ [cytosol] + Pi [cytosol] + fluvastatin [extracellular]
   Evidence: PMID 16046661, 16026004, 11368292
   Note: ISBN:9780071769396

227. efflux of fluvastatin from enterocytes into portal blood
   fluvastatin [cytosol] ⇌ fluvastatin [extracellular]
   Evidence: PMID 11368292

228. threo isomer formation of fluvastatin
   fluvastatin → threo-isomer of fluvastain  (cytosol)
   Evidence: PMID 8104114

229. exit of threo-isomer of fluvastain into hepatic vein for excretion in urine
   threo-isomer of fluvastain [cytosol] ⇌ threo-isomer of fluvastain [extracellular]
   Evidence: PMID 8104114, 11368292

230. FVSitx
   fluvastatin [cytosol] ⇌ fluvastatin [peroxisome]

231. formation of deoxy-fluvastatin-dinor, EC 1.3.3.6, 4.2.1.17, 1.1.1.35, 2.3.1.16
   CoA + H2O + NAD+ + fluvastatin → acetyl-CoA + H+ + H2O2 + NADH + deoxy-fluvastatin-dinor  (peroxisome)
   Genes: ACAA1 or EHHADH or HSD17B4 or ACOX1
   Evidence: PMID 9804052, 8104114

232. DEOXFVSitx
   deoxy-fluvastatin-dinor [cytosol] ⇌ deoxy-fluvastatin-dinor [peroxisome]

233. FVSCOAhc
   ATP + CoA + fluvastatin → AMP + PPi + fluvastatin-CoA form  (cytosol)

234. FVSCOAitx
   fluvastatin-CoA form [cytosol] ⇌ fluvastatin-CoA form [peroxisome]

235. beta oxidation (4 cycles) & CYP oxidation of fluvastatin-CoA to des-isoproylpropionic-acid-fluvastatin-CoA in hepatocytes, EC 1.3.3.6, 4.2.1.17, 1.1.1.35, 2.3.1.16, 1.14.13.-
   4 CoA + 2 FAD + 2 H2O + 4 NAD+ + NADPH + fluvastatin-CoA form → 4 acetyl-CoA + 2 FADH2 + 3 H+ + 4 NADH + NADP+ + des-isoproylpropionic-acid-fluvastatin-CoA  (peroxisome)
   Genes: ACAA1 or EHHADH or HSD17B4 or CYP2C9 or ACOX1
   Evidence: PMID 9804052, 8104114

236. PROFVSCOAitx
   des-isoproylpropionic-acid-fluvastatin-CoA [peroxisome] ⇌ des-isoproylpropionic-acid-fluvastatin-CoA [cytosol]

237. thioesterase/ hydrolase for release of des-isoproylpropionic-acid-fluvastatin in hepatocytes
   H2O + 2 SAM + des-isoproylpropionic-acid-fluvastatin-CoA → CoA + 2 H+ + 2 SAH + des-isoproylpropionic-acid-fluvastatin  (cytosol)
   Evidence: PMID 9804052, 8104114

238. exit of des-isoproylpropionic-acid-fluvastatin into hepatic vein
   des-isoproylpropionic-acid-fluvastatin [cytosol] ⇌ des-isoproylpropionic-acid-fluvastatin [extracellular]
   Evidence: PMID 8104114, 11368292

239. FVSitr
   fluvastatin [cytosol] ⇌ fluvastatin [endoplasmic reticulum]

240. oxidation of fluvastatin to 5-hydroxy-fluvastatin in hepatocytes, EC 1.14.13.-, 1.14.14.1
   H+ + NADPH + O2 + fluvastatin → H2O + NADP+ + 5-hydroxy-fluvastatin  (endoplasmic reticulum)
   Genes: CYP2D6 or CYP2C9 or CYP2C8 or CYP3A4
   Evidence: PMID 10064574, 11368292, 8104114, 9804052

241. glucuronidation of 5-hydroxy-fluvastatin
   UDP-glucuronate + 5-hydroxy-fluvastatin → H+ + UDP + 5-hydroxy-fluvastatin-glucuronide  (endoplasmic reticulum)
   Evidence: PMID 8104114

242. 5OHFVSGLUitr
   5-hydroxy-fluvastatin-glucuronide [cytosol] ⇌ 5-hydroxy-fluvastatin-glucuronide [endoplasmic reticulum]

243. glucuronidation of 6-hydroxy-fluvastatin
   UDP-glucuronate + 5-hydroxy-fluvastatin → H+ + UDP + 6-hydroxy-fluvastatin-glucuronide  (endoplasmic reticulum)
   Evidence: PMID 8104114

244. 6OHFVSGLUitr
   6-hydroxy-fluvastatin-glucuronide [cytosol] ⇌ 6-hydroxy-fluvastatin-glucuronide [endoplasmic reticulum]

245. 5OHFVSitr
   5-hydroxy-fluvastatin [endoplasmic reticulum] ⇌ 5-hydroxy-fluvastatin [cytosol]

246. efflux of 5-hydroxy-fluvastatin into bile for excretion into faeces
   ATP [cytosol] + H2O [cytosol] + 5-hydroxy-fluvastatin [cytosol] → ADP [cytosol] + H+ [cytosol] + Pi [cytosol] + 5-hydroxy-fluvastatin [extracellular]
   Evidence: PMID 16046661, 16026004, 11368292
   Note: ISBN:9780071769396

247. oxidation of fluvastatin to 6-hydroxy-fluvastatin in hepatocytes, EC 1.14.13.-
   H+ + NADPH + O2 + fluvastatin → H2O + NADP+ + 6-hydroxy-fluvastatin  (endoplasmic reticulum)
   Genes: CYP2C9
   Evidence: PMID 10064574, 11368292, 8104114, 9804052

248. 6OHFVSitr
   6-hydroxy-fluvastatin [cytosol] ⇌ 6-hydroxy-fluvastatin [endoplasmic reticulum]

249. oxidation of fluvastatin to N-desisopropyl-fluvastatin in hepatocytes, EC 1.14.13.-
   4 H+ + NADPH + O2 + 3 SAH + fluvastatin → H2O2 + NADP+ + 3 SAM + N-desisopropyl-fluvastatin  (endoplasmic reticulum)
   Genes: CYP2C9
   Evidence: PMID 10064574, 11368292, 8104114, 9804052

250. DESFVSitr
   N-desisopropyl-fluvastatin [cytosol] ⇌ N-desisopropyl-fluvastatin [endoplasmic reticulum]

251. glucuronidation of fluvastatin
   UDP-glucuronate + fluvastatin → H+ + UDP + fluvstatin-glucuronide  (endoplasmic reticulum)
   Evidence: PMID 15801541, 11950779, 8104114

252. spontaneous conversion of glucuronide to trans-lactone-fluvastatin in hepatocytes
   fluvstatin-glucuronide → glucuronate + trans-lactone-fluvastatin  (endoplasmic reticulum)
   Evidence: PMID 15801541, 11950779, 8104114

253. hydrolysis of lactone to fluvastatin in hepatocytes
   H2O + trans-lactone-fluvastatin → fluvastatin  (endoplasmic reticulum)
   Evidence: PMID 15801541, 11950779, 8104114

254. TLACFVSitr
   trans-lactone-fluvastatin [endoplasmic reticulum] ⇌ trans-lactone-fluvastatin [cytosol]

255. exit of trans-lactone-fluvastatin into hepatic vein for excretion in urine
   trans-lactone-fluvastatin [cytosol] ⇌ trans-lactone-fluvastatin [extracellular]
   Evidence: PMID 8104114, 11368292

256. efflux of cerivastatin by P-gp or BCRP from the enterocytes into lumen, EC 3.6.3.44
   ATP [cytosol] + H2O [cytosol] + cerivastatin [cytosol] → ADP [cytosol] + H+ [cytosol] + Pi [cytosol] + cerivastatin [extracellular]
   Genes: ABCB1 or ABCG2
   Evidence: PMID 20103563

257. cerivastatin uptake by hepatocytes by active transport
   ATP [cytosol] + H2O [cytosol] + cerivastatin [extracellular] → ADP [cytosol] + H+ [cytosol] + Pi [cytosol] + cerivastatin [cytosol]
   Evidence: PMID 10976657

258. cerivastatin uptake by enterocytes
   cerivastatin [extracellular] ⇌ cerivastatin [cytosol]
   Evidence: PMID 10976657

259. CRVSitr
   cerivastatin [cytosol] ⇌ cerivastatin [endoplasmic reticulum]

260. demethylation of cerivastatin to M1 in hepatocytes, EC 1.14.14.1, 1.14.13.-
   2 H+ + NADPH + O2 + SAH + cerivastatin → H2O2 + NADP+ + SAM + cerivastatin-M1  (endoplasmic reticulum)
   Genes: CYP2C8 or CYP3A4
   Evidence: PMID 12433802, 9172950, 10976657, 20739906, 9804052, 11129127

261. hydroxylation of cerivastatin-M1 to M24 in hepatocytes, EC 1.14.14.1, 1.14.13.-
   H+ + NADPH + O2 + cerivastatin-M1 → H2O + NADP+ + cerivastatin-M24  (endoplasmic reticulum)
   Genes: CYP2C8 or CYP3A4
   Evidence: PMID 10976657, 12433802, 9172950, 10976657, 20739906, 9804052, 11129127

262. CRVSM24itr
   cerivastatin-M24 [endoplasmic reticulum] ⇌ cerivastatin-M24 [cytosol]

263. efflux of cerivastatin-M24 into bile
   ATP [cytosol] + H2O [cytosol] + cerivastatin-M24 [cytosol] → ADP [cytosol] + H+ [cytosol] + Pi [cytosol] + cerivastatin-M24 [extracellular]
   Genes: ABCG2
   Note: https://link.springer.com/chapter/10.1007/978-1-4419-0840-7_2

264. exit of cerivastatin-M24 into hepatic vein
   cerivastatin-M24 [cytosol] ⇌ cerivastatin-M24 [extracellular]
   Evidence: PMID 10976657

265. glucuronidation of cerivastatin-M1, EC 2.4.1.17
   UDP-glucuronate + cerivastatin-M1 → H+ + UDP + cerivastatin-M1-glucuronide  (endoplasmic reticulum)
   Genes: UGT1A1 or UGT1A3
   Evidence: PMID 9172950, 11950779, 15801541

266. beta-glucuronidase of cerivastatin-M1-glucuronide to M1 form, EC 3.2.1.31
   H2O + cerivastatin-M1-glucuronide → glucuronate + cerivastatin-M1  (endoplasmic reticulum)
   Genes: GUSB
   Evidence: PMID 9172950, 11950779, 15801541

267. spontaneous conversion of glucuronide to cerivastatin-M22 in hepatocytes
   SAM + cerivastatin-M1-glucuronide → glucuronate + H+ + SAH + cerivastatin-M22  (endoplasmic reticulum)
   Evidence: PMID 9172950, 11950779, 15801541

268. CRVSM22itr
   cerivastatin-M22 [endoplasmic reticulum] ⇌ cerivastatin-M22 [cytosol]

269. de-lactonization of cerivastatin-M22 to cerivastatin-M1 in hepatocytes
   H+ + H2O + SAH + cerivastatin-M22 → SAM + cerivastatin-M1  (cytosol)
   Evidence: PMID 9172950, 11950779, 15801541

270. exit of cerivastatin-M1 into hepatic vein
   cerivastatin-M1 [cytosol] ⇌ cerivastatin-M1 [extracellular]
   Evidence: PMID 10976657

271. efflux of cerivastatin-M1 into bile
   ATP [cytosol] + H2O [cytosol] + cerivastatin-M1 [cytosol] → ADP [cytosol] + H+ [cytosol] + Pi [cytosol] + cerivastatin-M1 [extracellular]
   Genes: ABCG2
   Note: https://link.springer.com/chapter/10.1007/978-1-4419-0840-7_2

272. hydroxylation of cerivastatin to M23 in hepatocytes, EC 1.14.14.1
   H+ + NADPH + O2 + cerivastatin → H2O + NADP+ + cerivastatin-M23  (endoplasmic reticulum)
   Genes: CYP2C8
   Evidence: PMID 12433802, 9172950, 10976657, 20739906, 9804052, 11129127

273. demethylation of cerivastatin-M23 to M24 in hepatocytes, EC 1.14.14.1, 1.14.13.-
   2 H+ + NADPH + O2 + SAH + cerivastatin-M23 → H2O2 + NADP+ + SAM + cerivastatin-M24  (endoplasmic reticulum)
   Genes: CYP2C8 or CYP3A4
   Evidence: PMID 10976657, 12433802, 9172950, 10976657, 20739906, 9804052, 11129127

274. glucuronidation of cerivastatin-M23, EC 2.4.1.17
   UDP-glucuronate + cerivastatin-M23 → H+ + UDP + cerivastatin-M23-glucuronide  (endoplasmic reticulum)
   Genes: UGT1A1 or UGT1A3
   Evidence: PMID 9172950, 11950779, 15801541

275. beta-glucuronidase of cerivastatin-M23-glucuronide to M23 form, EC 3.2.1.31
   H2O + cerivastatin-M23-glucuronide → glucuronate + cerivastatin-M23  (endoplasmic reticulum)
   Genes: GUSB
   Evidence: PMID 9172950, 11950779, 15801541

276. spontaneous conversion of glucuronide to cerivastatin-M31 in hepatocytes
   SAM + cerivastatin-M23-glucuronide → glucuronate + H+ + SAH + cerivastatin-M31  (endoplasmic reticulum)
   Evidence: PMID 9172950, 11950779, 15801541

277. CRVSM31itr
   cerivastatin-M31 [cytosol] ⇌ cerivastatin-M31 [endoplasmic reticulum]

278. conversion of lactone to acid form of atorvastatin in hepatocytes, EC 3.1.1.2
   H2O + atorvastatin-lactone → H+ + atorvastatin-acid  (cytosol)
   Genes: PON3
   Evidence: PMID 11038166, 14531725, 11950779

279. uptake of atorvastatin by enterocytes by MCT1
   H+ [extracellular] + atorvastatin-acid [extracellular] ⇌ H+ [cytosol] + atorvastatin-acid [cytosol]
   Genes: SLC16A1
   Evidence: PMID 10751037, 14695265, 9639576

280. passive diffusion of atorvastatin into enterocytes
   atorvastatin-acid [extracellular] ⇌ atorvastatin-acid [cytosol]
   Evidence: PMID 21710988, 14531725

281. efflux of atorvastatin acid by P-gp from the enterocytes into lumen, EC 3.6.3.44
   ATP [cytosol] + H2O [cytosol] + atorvastatin-acid [cytosol] → ADP [cytosol] + H+ [cytosol] + Pi [cytosol] + atorvastatin-acid [extracellular]
   Genes: ABCB1
   Evidence: PMID 10751037, 15616150

282. lactonization of atorvastatin in hepatocytes
   ATP + atorvastatin-acid → AMP + PPi + atorvastatin-lactone  (cytosol)
   Evidence: PMID 11038166, 14531725, 11950779

283. passive diffusion of atorvastatin lactone into hepatocytes
   atorvastatin-lactone [extracellular] ⇌ atorvastatin-lactone [cytosol]
   Evidence: PMID 21710988, 14531725

284. efflux of atorvastatin lactone by P-gp from the enterocytes into lumen, EC 3.6.3.44
   ATP [cytosol] + H2O [cytosol] + atorvastatin-lactone [cytosol] → ADP [cytosol] + H+ [cytosol] + Pi [cytosol] + atorvastatin-lactone [extracellular]
   Genes: ABCB1
   Evidence: PMID 15616150

285. ATVLACitr
   atorvastatin-lactone [cytosol] ⇌ atorvastatin-lactone [endoplasmic reticulum]

286. oxidation of atorvastatin lactone to 2-hydroxy-atorvastatin-lactone in hepatocytes, EC 1.14.13.-, 1.14.14.1
   H+ + NADPH + O2 + atorvastatin-lactone → H2O + NADP+ + 2-hydroxy-atorvastatin-lactone / ortho-hydroxy-atorvastatin lactone  (endoplasmic reticulum)
   Genes: CYP3A5 or CYP3A4
   Evidence: PMID 14531725, 9804052, 12036392, 15998357, 16388406, 18720283

287. glucuronidation of 2-hydroxy-atorvastatin-lactone in hepatocytes, EC 2.4.1.17
   UDP-glucuronate + 2-hydroxy-atorvastatin-lactone / ortho-hydroxy-atorvastatin lactone → H+ + UDP + 2-hydroxy-atorvastatin-lactone-glucuronide  (endoplasmic reticulum)
   Genes: UGT1A3 or UGT1A4
   Evidence: PMID 17470524, 16258024